A KEGG organism pathway
Organism: Streptomyces bingchenggensis (Prokaryotes > Bacteria > Actinomycetota > Streptomyces)
Projected from a reference pathway through KEGG orthologs, so not all of it need apply to this organism.

## Reaction sequence 1
1. Acetyl-[acyl-carrier protein] + Malonyl-[acyl-carrier protein] => Acetoacetyl-[acp]. Acetyl-[acyl-carrier protein] + Malonyl-[acyl-carrier protein] <=> Acetoacetyl-[acp] + CO2 + Acyl-carrier protein (R04355, EC 2.3.1.179). Catalysed by 3-oxoacyl-[acyl-carrier-protein] synthase II: SBI_00523, SBI_01374, SBI_01609, SBI_02492, SBI_02599, SBI_02600, SBI_02602, SBI_06743, SBI_06745, SBI_06747, SBI_06748, SBI_06754, SBI_06795, SBI_06796, SBI_07451.
2. Acetoacetyl-[acp] => (3R)-3-Hydroxybutanoyl-[acyl-carrier protein]. (3R)-3-Hydroxybutanoyl-[acyl-carrier protein] + NADP+ <=> Acetoacetyl-[acp] + NADPH + H+ (R04533, EC 1.1.1.100). Catalysed by 3-oxoacyl-[acyl-carrier protein] reductase: SBI_00065, milF (SBI_00731), SBI_00751, SBI_01737, SBI_02598, SBI_02687, SBI_03348, fabG (SBI_03909), SBI_06472, SBI_06758, SBI_06794, SBI_07061, SBI_08158, SBI_08181, SBI_08600, SBI_08766, SBI_09144, SBI_09460, SBI_09697.
3. (3R)-3-Hydroxybutanoyl-[acyl-carrier protein] => But-2-enoyl-[acyl-carrier protein]. (3R)-3-Hydroxybutanoyl-[acyl-carrier protein] <=> But-2-enoyl-[acyl-carrier protein] + H2O (R04428, EC 4.2.1.59). Catalysed by 3-hydroxyacyl-[acyl-carrier-protein] dehydratase: SBI_02601, SBI_02603.
4. But-2-enoyl-[acyl-carrier protein] => Butyryl-[acp]. Butyryl-[acp] + NADP+ <=> But-2-enoyl-[acyl-carrier protein] + NADPH + H+ (R04430, EC 1.3.1.104). Catalysed by enoyl-[acyl-carrier protein] reductase III: SBI_06749, SBI_06855.
5. Butyryl-[acp] + Malonyl-[acyl-carrier protein] => 3-Oxohexanoyl-[acp]. Butyryl-[acp] + Malonyl-[acyl-carrier protein] <=> 3-Oxohexanoyl-[acp] + CO2 + Acyl-carrier protein (R04952, EC 2.3.1.179). Catalysed by 3-oxoacyl-[acyl-carrier-protein] synthase II: SBI_00523, SBI_01374, SBI_01609, SBI_02492, SBI_02599, SBI_02600, SBI_02602, SBI_06743, SBI_06745, SBI_06747, SBI_06748, SBI_06754, SBI_06795, SBI_06796, SBI_07451.
6. 3-Oxohexanoyl-[acp] => (3R)-3-Hydroxyhexanoyl-[acyl-carrier protein]. (3R)-3-Hydroxyhexanoyl-[acyl-carrier protein] + NADP+ <=> 3-Oxohexanoyl-[acp] + NADPH + H+ (R04953, EC 1.1.1.100). Catalysed by 3-oxoacyl-[acyl-carrier protein] reductase: SBI_00065, milF, SBI_00751, SBI_01737, SBI_02598, SBI_02687, SBI_03348, fabG, SBI_06472, SBI_06758, SBI_06794, SBI_07061, SBI_08158, SBI_08181, SBI_08600, SBI_08766, SBI_09144, SBI_09460, SBI_09697.
7. (3R)-3-Hydroxyhexanoyl-[acyl-carrier protein] => trans-Hex-2-enoyl-[acp]. (3R)-3-Hydroxyhexanoyl-[acyl-carrier protein] <=> trans-Hex-2-enoyl-[acp] + H2O (R04954, EC 4.2.1.59). Catalysed by 3-hydroxyacyl-[acyl-carrier-protein] dehydratase: SBI_02601, SBI_02603.
8. trans-Hex-2-enoyl-[acp] => Hexanoyl-[acp]. Hexanoyl-[acp] + NADP+ <=> trans-Hex-2-enoyl-[acp] + NADPH + H+ (R04956, EC 1.3.1.104). Catalysed by enoyl-[acyl-carrier protein] reductase III: SBI_06749, SBI_06855.
9. Hexanoyl-[acp] + Malonyl-[acyl-carrier protein] => 3-Oxooctanoyl-[acp]. Hexanoyl-[acp] + Malonyl-[acyl-carrier protein] <=> 3-Oxooctanoyl-[acp] + CO2 + Acyl-carrier protein (R04957, EC 2.3.1.179). Catalysed by 3-oxoacyl-[acyl-carrier-protein] synthase II: SBI_00523, SBI_01374, SBI_01609, SBI_02492, SBI_02599, SBI_02600, SBI_02602, SBI_06743, SBI_06745, SBI_06747, SBI_06748, SBI_06754, SBI_06795, SBI_06796, SBI_07451.
10. 3-Oxooctanoyl-[acp] => (3R)-3-Hydroxyoctanoyl-[acyl-carrier protein]. (3R)-3-Hydroxyoctanoyl-[acyl-carrier protein] + NADP+ <=> 3-Oxooctanoyl-[acp] + NADPH + H+ (R04536, EC 1.1.1.100). Catalysed by 3-oxoacyl-[acyl-carrier protein] reductase: SBI_00065, milF, SBI_00751, SBI_01737, SBI_02598, SBI_02687, SBI_03348, fabG, SBI_06472, SBI_06758, SBI_06794, SBI_07061, SBI_08158, SBI_08181, SBI_08600, SBI_08766, SBI_09144, SBI_09460, SBI_09697.
11. (3R)-3-Hydroxyoctanoyl-[acyl-carrier protein] => trans-Oct-2-enoyl-[acp]. (3R)-3-Hydroxyoctanoyl-[acyl-carrier protein] <=> trans-Oct-2-enoyl-[acp] + H2O (R04537, EC 4.2.1.59). Catalysed by 3-hydroxyacyl-[acyl-carrier-protein] dehydratase: SBI_02601, SBI_02603.
12. trans-Oct-2-enoyl-[acp] => Octanoyl-[acp]. Octanoyl-[acp] + NADP+ <=> trans-Oct-2-enoyl-[acp] + NADPH + H+ (R04959, EC 1.3.1.104). Catalysed by enoyl-[acyl-carrier protein] reductase III: SBI_06749, SBI_06855.
13. Octanoyl-[acp] + Malonyl-[acyl-carrier protein] => 3-Oxodecanoyl-[acp]. Octanoyl-[acp] + Malonyl-[acyl-carrier protein] <=> 3-Oxodecanoyl-[acp] + CO2 + Acyl-carrier protein (R04960, EC 2.3.1.179). Catalysed by 3-oxoacyl-[acyl-carrier-protein] synthase II: SBI_00523, SBI_01374, SBI_01609, SBI_02492, SBI_02599, SBI_02600, SBI_02602, SBI_06743, SBI_06745, SBI_06747, SBI_06748, SBI_06754, SBI_06795, SBI_06796, SBI_07451.
14. 3-Oxodecanoyl-[acp] => (3R)-3-Hydroxydecanoyl-[acyl-carrier protein]. (3R)-3-Hydroxydecanoyl-[acyl-carrier protein] + NADP+ <=> 3-Oxodecanoyl-[acp] + NADPH (R04534, EC 1.1.1.100). Catalysed by 3-oxoacyl-[acyl-carrier protein] reductase: SBI_00065, milF, SBI_00751, SBI_01737, SBI_02598, SBI_02687, SBI_03348, fabG, SBI_06472, SBI_06758, SBI_06794, SBI_07061, SBI_08158, SBI_08181, SBI_08600, SBI_08766, SBI_09144, SBI_09460, SBI_09697.
15. (3R)-3-Hydroxydecanoyl-[acyl-carrier protein] => trans-Dec-2-enoyl-[acp]. (3R)-3-Hydroxydecanoyl-[acyl-carrier protein] <=> trans-Dec-2-enoyl-[acp] + H2O (R04535, EC 4.2.1.59). Catalysed by 3-hydroxyacyl-[acyl-carrier-protein] dehydratase: SBI_02601, SBI_02603.
16. trans-Dec-2-enoyl-[acp] => Decanoyl-[acp]. Decanoyl-[acp] + NADP+ <=> trans-Dec-2-enoyl-[acp] + NADPH + H+ (R04962, EC 1.3.1.104). Catalysed by enoyl-[acyl-carrier protein] reductase III: SBI_06749, SBI_06855.
17. Decanoyl-[acp] + Malonyl-[acyl-carrier protein] => 3-Oxododecanoyl-[acp]. Decanoyl-[acp] + Malonyl-[acyl-carrier protein] <=> 3-Oxododecanoyl-[acp] + CO2 + Acyl-carrier protein (R04963, EC 2.3.1.179). Catalysed by 3-oxoacyl-[acyl-carrier-protein] synthase II: SBI_00523, SBI_01374, SBI_01609, SBI_02492, SBI_02599, SBI_02600, SBI_02602, SBI_06743, SBI_06745, SBI_06747, SBI_06748, SBI_06754, SBI_06795, SBI_06796, SBI_07451.
18. 3-Oxododecanoyl-[acp] => (3R)-3-Hydroxydodecanoyl-[acyl-carrier protein]. (3R)-3-Hydroxydodecanoyl-[acyl-carrier protein] + NADP+ <=> 3-Oxododecanoyl-[acp] + NADPH + H+ (R04964, EC 1.1.1.100). Catalysed by 3-oxoacyl-[acyl-carrier protein] reductase: SBI_00065, milF, SBI_00751, SBI_01737, SBI_02598, SBI_02687, SBI_03348, fabG, SBI_06472, SBI_06758, SBI_06794, SBI_07061, SBI_08158, SBI_08181, SBI_08600, SBI_08766, SBI_09144, SBI_09460, SBI_09697.
19. (3R)-3-Hydroxydodecanoyl-[acyl-carrier protein] => trans-Dodec-2-enoyl-[acp]. (3R)-3-Hydroxydodecanoyl-[acyl-carrier protein] <=> trans-Dodec-2-enoyl-[acp] + H2O (R04965, EC 4.2.1.59). Catalysed by 3-hydroxyacyl-[acyl-carrier-protein] dehydratase: SBI_02601, SBI_02603.
20. trans-Dodec-2-enoyl-[acp] => Dodecanoyl-[acyl-carrier protein]. Dodecanoyl-[acyl-carrier protein] + NADP+ <=> trans-Dodec-2-enoyl-[acp] + NADPH + H+ (R04725, EC 1.3.1.104). Catalysed by enoyl-[acyl-carrier protein] reductase III: SBI_06749, SBI_06855.
21. Dodecanoyl-[acyl-carrier protein] + Malonyl-[acyl-carrier protein] => 3-Oxotetradecanoyl-[acp]. Dodecanoyl-[acyl-carrier protein] + Malonyl-[acyl-carrier protein] <=> 3-Oxotetradecanoyl-[acp] + CO2 + Acyl-carrier protein (R04726, EC 2.3.1.179). Catalysed by 3-oxoacyl-[acyl-carrier-protein] synthase II: SBI_00523, SBI_01374, SBI_01609, SBI_02492, SBI_02599, SBI_02600, SBI_02602, SBI_06743, SBI_06745, SBI_06747, SBI_06748, SBI_06754, SBI_06795, SBI_06796, SBI_07451.
22. 3-Oxotetradecanoyl-[acp] => (3R)-3-Hydroxytetradecanoyl-[acyl-carrier protein]. (3R)-3-Hydroxytetradecanoyl-[acyl-carrier protein] + NADP+ <=> 3-Oxotetradecanoyl-[acp] + NADPH + H+ (R04566, EC 1.1.1.100). Catalysed by 3-oxoacyl-[acyl-carrier protein] reductase: SBI_00065, milF, SBI_00751, SBI_01737, SBI_02598, SBI_02687, SBI_03348, fabG, SBI_06472, SBI_06758, SBI_06794, SBI_07061, SBI_08158, SBI_08181, SBI_08600, SBI_08766, SBI_09144, SBI_09460, SBI_09697.
23. (3R)-3-Hydroxytetradecanoyl-[acyl-carrier protein] => trans-Tetradec-2-enoyl-[acp]. (3R)-3-Hydroxytetradecanoyl-[acyl-carrier protein] <=> trans-Tetradec-2-enoyl-[acp] + H2O (R04568, EC 4.2.1.59). Catalysed by 3-hydroxyacyl-[acyl-carrier-protein] dehydratase: SBI_02601, SBI_02603.
24. trans-Tetradec-2-enoyl-[acp] => Tetradecanoyl-[acp]. Tetradecanoyl-[acp] + NADP+ <=> trans-Tetradec-2-enoyl-[acp] + NADPH + H+ (R04967, EC 1.3.1.104). Catalysed by enoyl-[acyl-carrier protein] reductase III: SBI_06749, SBI_06855.
25. Tetradecanoyl-[acp] + Malonyl-[acyl-carrier protein] => 3-Oxohexadecanoyl-[acp]. Tetradecanoyl-[acp] + Malonyl-[acyl-carrier protein] <=> 3-Oxohexadecanoyl-[acp] + CO2 + Acyl-carrier protein (R04968, EC 2.3.1.179). Catalysed by 3-oxoacyl-[acyl-carrier-protein] synthase II: SBI_00523, SBI_01374, SBI_01609, SBI_02492, SBI_02599, SBI_02600, SBI_02602, SBI_06743, SBI_06745, SBI_06747, SBI_06748, SBI_06754, SBI_06795, SBI_06796, SBI_07451.
26. 3-Oxohexadecanoyl-[acp] => (3R)-3-Hydroxypalmitoyl-[acyl-carrier protein]. (3R)-3-Hydroxypalmitoyl-[acyl-carrier protein] + NADP+ <=> 3-Oxohexadecanoyl-[acp] + NADPH + H+ (R04543, EC 1.1.1.100). Catalysed by 3-oxoacyl-[acyl-carrier protein] reductase: SBI_00065, milF, SBI_00751, SBI_01737, SBI_02598, SBI_02687, SBI_03348, fabG, SBI_06472, SBI_06758, SBI_06794, SBI_07061, SBI_08158, SBI_08181, SBI_08600, SBI_08766, SBI_09144, SBI_09460, SBI_09697.
27. (3R)-3-Hydroxypalmitoyl-[acyl-carrier protein] => trans-Hexadec-2-enoyl-[acp]. (3R)-3-Hydroxypalmitoyl-[acyl-carrier protein] <=> trans-Hexadec-2-enoyl-[acp] + H2O (R04544, EC 4.2.1.59). Catalysed by 3-hydroxyacyl-[acyl-carrier-protein] dehydratase: SBI_02601, SBI_02603.
28. trans-Hexadec-2-enoyl-[acp] => Hexadecanoyl-[acp]. Hexadecanoyl-[acp] + NADP+ <=> trans-Hexadec-2-enoyl-[acp] + NADPH + H+ (R04970, EC 1.3.1.104). Catalysed by enoyl-[acyl-carrier protein] reductase III: SBI_06749, SBI_06855.

## Reaction sequence 2 (genes listed for only part of it)
1. Palmitoyl-CoA => trans-Hexadec-2-enoyl-CoA. Palmitoyl-CoA + FAD <=> trans-Hexadec-2-enoyl-CoA + FADH2 (R01279, EC 1.3.8.7, 1.3.8.8). Catalysed by acyl-CoA dehydrogenase: fadE14 (SBI_03203), fadE32 (SBI_08383), fadE33 (SBI_08652), fadE36 (SBI_08661), fadE39 (SBI_09842), fadE42 (SBI_09854); long-chain-acyl-CoA dehydrogenase: fadE26 (SBI_06924), fadE34 (SBI_08656).
2. trans-Hexadec-2-enoyl-CoA <=> (S)-3-Hydroxyhexadecanoyl-CoA. (S)-3-Hydroxyhexadecanoyl-CoA <=> trans-Hexadec-2-enoyl-CoA + H2O (R04738, EC 4.2.1.17). Catalysed by enoyl-CoA hydratase: echA3 (SBI_01731), echA6 (SBI_03657); 3-hydroxyacyl-CoA dehydrogenase / enoyl-CoA hydratase / 3-hydroxybutyryl-CoA epimerase: SBI_02642.
3. (S)-3-Hydroxyhexadecanoyl-CoA <=> 3-Oxopalmitoyl-CoA. (S)-3-Hydroxyhexadecanoyl-CoA + NAD+ <=> 3-Oxopalmitoyl-CoA + NADH + H+ (R04737, EC 1.1.1.35). Catalysed by 3-hydroxyacyl-CoA dehydrogenase / enoyl-CoA hydratase / 3-hydroxybutyryl-CoA epimerase: SBI_02642.
4. 3-Oxopalmitoyl-CoA <=> Tetradecanoyl-CoA + Acetyl-CoA. Tetradecanoyl-CoA + Acetyl-CoA <=> CoA + 3-Oxopalmitoyl-CoA (R03991, EC 2.3.1.16). Catalysed by acetyl-CoA acyltransferase: SBI_01735, SBI_07561, SBI_09838, SBI_03090, SBI_05536, SBI_08650.
5. Tetradecanoyl-CoA => trans-Tetradec-2-enoyl-CoA. Tetradecanoyl-CoA + FAD <=> trans-Tetradec-2-enoyl-CoA + FADH2 (R03990, EC 1.3.8.7, 1.3.8.8). Catalysed by acyl-CoA dehydrogenase: fadE14, fadE32, fadE33, fadE36, fadE39, fadE42; long-chain-acyl-CoA dehydrogenase: fadE26, fadE34.
6. trans-Tetradec-2-enoyl-CoA <=> (S)-3-Hydroxytetradecanoyl-CoA. (S)-3-Hydroxytetradecanoyl-CoA <=> trans-Tetradec-2-enoyl-CoA + H2O (R04740, EC 4.2.1.17). Catalysed by enoyl-CoA hydratase: echA3, echA6; 3-hydroxyacyl-CoA dehydrogenase / enoyl-CoA hydratase / 3-hydroxybutyryl-CoA epimerase: SBI_02642.
7. (S)-3-Hydroxytetradecanoyl-CoA <=> 3-Oxotetradecanoyl-CoA. (S)-3-Hydroxytetradecanoyl-CoA + NAD+ <=> 3-Oxotetradecanoyl-CoA + NADH (R04739, EC 1.1.1.35). Catalysed by 3-hydroxyacyl-CoA dehydrogenase / enoyl-CoA hydratase / 3-hydroxybutyryl-CoA epimerase: SBI_02642.
8. 3-Oxotetradecanoyl-CoA <=> Lauroyl-CoA + Acetyl-CoA. Lauroyl-CoA + Acetyl-CoA <=> CoA + 3-Oxotetradecanoyl-CoA (R03858, EC 2.3.1.16). Catalysed by acetyl-CoA acyltransferase: SBI_01735, SBI_07561, SBI_09838, SBI_03090, SBI_05536, SBI_08650.
9. Lauroyl-CoA => 2-trans-Dodecenoyl-CoA. Lauroyl-CoA + FAD <=> 2-trans-Dodecenoyl-CoA + FADH2 (R03857, EC 1.3.8.7, 1.3.8.8). Catalysed by acyl-CoA dehydrogenase: fadE14, fadE32, fadE33, fadE36, fadE39, fadE42; long-chain-acyl-CoA dehydrogenase: fadE26, fadE34.
10. 2-trans-Dodecenoyl-CoA <=> (S)-3-Hydroxydodecanoyl-CoA. (S)-3-Hydroxydodecanoyl-CoA <=> 2-trans-Dodecenoyl-CoA + H2O (R04170, EC 4.2.1.17). Catalysed by enoyl-CoA hydratase: echA3, echA6; 3-hydroxyacyl-CoA dehydrogenase / enoyl-CoA hydratase / 3-hydroxybutyryl-CoA epimerase: SBI_02642.
11. (S)-3-Hydroxydodecanoyl-CoA <=> 3-Oxododecanoyl-CoA. (S)-3-Hydroxydodecanoyl-CoA + NAD+ <=> 3-Oxododecanoyl-CoA + NADH + H+ (R04741, EC 1.1.1.35). Catalysed by 3-hydroxyacyl-CoA dehydrogenase / enoyl-CoA hydratase / 3-hydroxybutyryl-CoA epimerase: SBI_02642.
12. 3-Oxododecanoyl-CoA <=> Decanoyl-CoA + Acetyl-CoA. Decanoyl-CoA + Acetyl-CoA <=> CoA + 3-Oxododecanoyl-CoA (R04742, EC 2.3.1.16). Catalysed by acetyl-CoA acyltransferase: SBI_01735, SBI_07561, SBI_09838, SBI_03090, SBI_05536, SBI_08650.
13. Decanoyl-CoA => trans-Dec-2-enoyl-CoA. Decanoyl-CoA + FAD <=> trans-Dec-2-enoyl-CoA + FADH2 (R04754, EC 1.3.8.7, 1.3.8.8). Catalysed by acyl-CoA dehydrogenase: fadE14, fadE32, fadE33, fadE36, fadE39, fadE42; long-chain-acyl-CoA dehydrogenase: fadE26, fadE34.
14. trans-Dec-2-enoyl-CoA <=> (S)-Hydroxydecanoyl-CoA. (S)-Hydroxydecanoyl-CoA <=> trans-Dec-2-enoyl-CoA + H2O (R04744, EC 4.2.1.17). Catalysed by enoyl-CoA hydratase: echA3, echA6; 3-hydroxyacyl-CoA dehydrogenase / enoyl-CoA hydratase / 3-hydroxybutyryl-CoA epimerase: SBI_02642.
15. (S)-Hydroxydecanoyl-CoA <=> 3-Oxodecanoyl-CoA. Reaction R04743. No gene is listed for this step.
16. 3-Oxodecanoyl-CoA <=> Octanoyl-CoA + Acetyl-CoA. Octanoyl-CoA + Acetyl-CoA <=> CoA + 3-Oxodecanoyl-CoA (R03778, EC 2.3.1.16). Catalysed by acetyl-CoA acyltransferase: SBI_01735, SBI_07561, SBI_09838, SBI_03090, SBI_05536, SBI_08650.
17. Octanoyl-CoA => trans-Oct-2-enoyl-CoA. Octanoyl-CoA + FAD <=> trans-Oct-2-enoyl-CoA + FADH2 (R03777, EC 1.3.8.7, 1.3.8.8). Catalysed by acyl-CoA dehydrogenase: fadE14, fadE32, fadE33, fadE36, fadE39, fadE42; long-chain-acyl-CoA dehydrogenase: fadE26, fadE34.
18. trans-Oct-2-enoyl-CoA <=> (S)-3-Hydroxyoctanoyl-CoA. (S)-3-Hydroxyoctanoyl-CoA <=> trans-Oct-2-enoyl-CoA + H2O (R04746, EC 4.2.1.17). Catalysed by enoyl-CoA hydratase: echA3, echA6; 3-hydroxyacyl-CoA dehydrogenase / enoyl-CoA hydratase / 3-hydroxybutyryl-CoA epimerase: SBI_02642.
19. (S)-3-Hydroxyoctanoyl-CoA <=> 3-Oxooctanoyl-CoA. (S)-3-Hydroxyoctanoyl-CoA + NAD+ <=> 3-Oxooctanoyl-CoA + NADH + H+ (R04745, EC 1.1.1.35). Catalysed by 3-hydroxyacyl-CoA dehydrogenase / enoyl-CoA hydratase / 3-hydroxybutyryl-CoA epimerase: SBI_02642.
20. 3-Oxooctanoyl-CoA <=> Hexanoyl-CoA + Acetyl-CoA. Hexanoyl-CoA + Acetyl-CoA <=> CoA + 3-Oxooctanoyl-CoA (R04747, EC 2.3.1.16). Catalysed by acetyl-CoA acyltransferase: SBI_01735, SBI_07561, SBI_09838, SBI_03090, SBI_05536, SBI_08650.
21. Hexanoyl-CoA => trans-Hex-2-enoyl-CoA. Hexanoyl-CoA + FAD <=> trans-Hex-2-enoyl-CoA + FADH2 (R04751, EC 1.3.8.7, 1.3.8.8). Catalysed by acyl-CoA dehydrogenase: fadE14, fadE32, fadE33, fadE36, fadE39, fadE42; long-chain-acyl-CoA dehydrogenase: fadE26, fadE34.
22. trans-Hex-2-enoyl-CoA <=> (S)-Hydroxyhexanoyl-CoA. (S)-Hydroxyhexanoyl-CoA <=> trans-Hex-2-enoyl-CoA + H2O (R04749, EC 4.2.1.17). Catalysed by enoyl-CoA hydratase: echA3, echA6; 3-hydroxyacyl-CoA dehydrogenase / enoyl-CoA hydratase / 3-hydroxybutyryl-CoA epimerase: SBI_02642.
23. (S)-Hydroxyhexanoyl-CoA <=> 3-Oxohexanoyl-CoA. (S)-Hydroxyhexanoyl-CoA + NAD+ <=> 3-Oxohexanoyl-CoA + NADH + H+ (R04748, EC 1.1.1.35). Catalysed by 3-hydroxyacyl-CoA dehydrogenase / enoyl-CoA hydratase / 3-hydroxybutyryl-CoA epimerase: SBI_02642.
24. 3-Oxohexanoyl-CoA <=> Butanoyl-CoA + Acetyl-CoA. Acetyl-CoA + Butanoyl-CoA <=> CoA + 3-Oxohexanoyl-CoA (R01177, EC 2.3.1.16, 2.3.1.9). Catalysed by acetyl-CoA C-acetyltransferase: SBI_01085, SBI_01735, SBI_02643, SBI_03753, SBI_04550, SBI_07561, SBI_09838; acetyl-CoA acyltransferase: SBI_01735, SBI_07561, SBI_09838, SBI_03090, SBI_05536, SBI_08650.
25. Butanoyl-CoA <=> Crotonoyl-CoA. Butanoyl-CoA + FAD <=> FADH2 + Crotonoyl-CoA (R01175, EC 1.3.8.7). Catalysed by acyl-CoA dehydrogenase: fadE14, fadE32, fadE33, fadE36, fadE39, fadE42.
26. Crotonoyl-CoA <=> (S)-3-Hydroxybutanoyl-CoA. (S)-3-Hydroxybutanoyl-CoA <=> Crotonoyl-CoA + H2O (R03026, EC 4.2.1.17). Catalysed by enoyl-CoA hydratase: echA3, echA6; 3-hydroxyacyl-CoA dehydrogenase / enoyl-CoA hydratase / 3-hydroxybutyryl-CoA epimerase: SBI_02642.
27. (S)-3-Hydroxybutanoyl-CoA <=> Acetoacetyl-CoA. (S)-3-Hydroxybutanoyl-CoA + NAD+ <=> Acetoacetyl-CoA + NADH + H+ (R01975, EC 1.1.1.35). Catalysed by 3-hydroxyacyl-CoA dehydrogenase / enoyl-CoA hydratase / 3-hydroxybutyryl-CoA epimerase: SBI_02642.
28. Acetoacetyl-CoA <=> Acetyl-CoA. 2 Acetyl-CoA <=> CoA + Acetoacetyl-CoA (R00238, EC 2.3.1.16, 2.3.1.9). Catalysed by acetyl-CoA C-acetyltransferase: SBI_01085, SBI_01735, SBI_02643, SBI_03753, SBI_04550, SBI_07561, SBI_09838; acetyl-CoA acyltransferase: SBI_01735, SBI_07561, SBI_09838, SBI_03090, SBI_05536, SBI_08650.

## Reaction sequence 3 (genes listed for only part of it)
1. Acetyl-CoA => Malonyl-CoA. ATP + Acetyl-CoA + HCO3- <=> ADP + Orthophosphate + Malonyl-CoA (R00742, EC 6.4.1.2). Catalysed by acetyl-CoA carboxylase, biotin carboxylase subunit: SBI_02770; acetyl-CoA carboxylase biotin carboxyl carrier protein: SBI_02769; acetyl-CoA/propionyl-CoA/long-chain acyl-CoA carboxylase, biotin carboxylase, biotin carboxyl carrier protein: SBI_04611, SBI_06761.
2. Malonyl-CoA => Malonyl-[acyl-carrier protein]. Malonyl-CoA + Acyl-carrier protein <=> CoA + Malonyl-[acyl-carrier protein] (R01626, EC 2.3.1.39). Catalysed by [acyl-carrier-protein] S-malonyltransferase: SBI_02594, SBI_06443, SBI_06755, SBI_07454.
3. From the substrate of step 1: Acetyl-CoA => Acetyl-[acyl-carrier protein]. Reaction R01624. No gene is listed for this step.
4. Acetyl-[acyl-carrier protein] + Malonyl-[acyl-carrier protein] => Acetoacetyl-[acp]. Reaction R04355 (SBI_00523, SBI_01374, SBI_01609, SBI_02492, SBI_02599, SBI_02600, SBI_02602, SBI_06743, SBI_06745, SBI_06747, SBI_06748, SBI_06754, SBI_06795, SBI_06796, SBI_07451), as in step 1 of reaction sequence 1.
  Alternative to steps 3-4: Acetyl-CoA + Malonyl-[acyl-carrier protein] => Acetoacetyl-[acp]. Acetyl-CoA + Malonyl-[acyl-carrier protein] <=> Acetoacetyl-[acp] + CoA + CO2 (R10707, EC 2.3.1.180). Catalysed by 3-oxoacyl-[acyl-carrier-protein] synthase III: SBI_00314, SBI_01946, SBI_02596, SBI_03116, SBI_03947, SBI_06377, SBI_06863, SBI_07453, SBI_09262, ozmC (SBI_09657).

## Further reactions
  Hexadecanoic acid => Palmitoyl-CoA. ATP + Hexadecanoic acid + CoA <=> AMP + Palmitoyl-CoA + Diphosphate (R01280, EC 6.2.1.3). Catalysed by long-chain-fatty-acid---CoA ligase: SBI_01094, fadD1 (SBI_02738), SBI_06854, fadD2 (SBI_07154), SBI_07635, SBI_07831, SBI_08381.
  Hexadecanoyl-[acp] => 3-Oxostearoyl-[acp]. Hexadecanoyl-[acp] + Malonyl-[acyl-carrier protein] <=> 3-Oxostearoyl-[acp] + Acyl-carrier protein + CO2 (R07762, EC 2.3.1.179). Catalysed by 3-oxoacyl-[acyl-carrier-protein] synthase II: SBI_00523, SBI_01374, SBI_01609, SBI_02492, SBI_02599, SBI_02600, SBI_02602, SBI_06743, SBI_06745, SBI_06747, SBI_06748, SBI_06754, SBI_06795, SBI_06796, SBI_07451.
  3-Oxostearoyl-[acp] => (3R)-3-Hydroxyoctadecanoyl-[acyl-carrier protein]. 3-Oxostearoyl-[acp] + NADPH + H+ <=> (3R)-3-Hydroxyoctadecanoyl-[acyl-carrier protein] + NADP+ (R07763, EC 1.1.1.100). Catalysed by 3-oxoacyl-[acyl-carrier protein] reductase: SBI_00065, milF, SBI_00751, SBI_01737, SBI_02598, SBI_02687, SBI_03348, fabG, SBI_06472, SBI_06758, SBI_06794, SBI_07061, SBI_08158, SBI_08181, SBI_08600, SBI_08766, SBI_09144, SBI_09460, SBI_09697.
  (3R)-3-Hydroxyoctadecanoyl-[acyl-carrier protein] => (2E)-Octadecenoyl-[acp]. (3R)-3-Hydroxyoctadecanoyl-[acyl-carrier protein] <=> (2E)-Octadecenoyl-[acp] + H2O (R07764, EC 2.3.1.-, 4.2.1.-). Catalysed by 3-hydroxyacyl-[acyl-carrier-protein] dehydratase: SBI_02601, SBI_02603.
  Links Octadecanoyl-[acyl-carrier protein] and Oleoyl-[acyl-carrier protein]. Octadecanoyl-[acyl-carrier protein] + 2 Reduced ferredoxin + Oxygen + 2 H+ <=> Oleoyl-[acyl-carrier protein] + 2 Oxidized ferredoxin + 2 H2O (R03370, EC 1.14.19.2). Catalysed by acyl-[acyl-carrier protein] desaturase: SBI_00714, SBI_07084, SBI_07647.
  Links Stearoyl-CoA and Oleoyl-CoA. Stearoyl-CoA + 2 Ferrocytochrome b5 + Oxygen + 2 H+ <=> Oleoyl-CoA + 2 Ferricytochrome b5 + 2 H2O (R02222, EC 1.14.19.1). Catalysed by stearoyl-CoA desaturase (Delta-9 desaturase): desC (SBI_04352).

The pathway described above: Fatty acid metabolism - Streptomyces bingchenggensis
KEGG pathway sbh01212
Class: Pathway map

## Modules complete in this genome
  beta-Oxidation, acyl-CoA synthesis (M00086)
  Fatty acid biosynthesis, elongation (M00083)
  beta-Oxidation (M00087)
